One subsystem of AGORA2 Escherichia coli KTE64, a genome-scale metabolic model of Escherichia coli KTE64, version 2.01: 6 reactions and 2 genes.

reaction | equation | compartment | EC | gene rule | PMID
7-alpha-hydroxysteroid dehydrogenase | Cholate + NAD+ <-> 3alpha,12alpha-Dihydroxy-7-oxo-5beta-cholanate + H+ + NADH | cytosol | - | - | -
7-alpha hydroxysteroid dehydrogenase, NAD+ dependent, cholate specific, periplasmatic | Cholate [periplasm] + NAD+ [cytosol] <-> 3alpha,12alpha-Dihydroxy-7-oxo-5beta-cholanate [periplasm] + H+ [cytosol] + NADH [cytosol] | several | - | - | -
7-alpha hydroxysteroid dehydrogenase, NAD+ dependent, chenodeoxycholate specific, periplasmatic | chenodeoxycholate [periplasm] + NAD+ [cytosol] <-> 7-Dehydrochenodeoxycholate [periplasm] + H+ [cytosol] + NADH [cytosol] | several | - | - | -
Glycodeoxycholate hydrolysis by bile salt hydrolase (EC 3.5.1.24), periplasmatic | Glycodeoxycholic Acid + H2O -> deoxycholic acid + Glycine + H+ | periplasm | - | - | -
rxn03289 | 3alpha,7alpha,12alpha,24-Tetrahydroxy-5beta-cholestanoyl-CoA + NAD+ <-> 3alpha,7alpha,12alpha-trihydroxy-24-oxo-5beta-cholestan-26-oyl-CoA(4-) + H+ + NADH | cytosol | - | A1U1_RS12435 or A1U1_RS04715 | -
Taurodeoxycholate hydrolysis by bile salt hydrolase (EC 3.5.1.24), periplasmatic | H2O + Taurodeoxycholic acid -> deoxycholic acid + Taurine | periplasm | - | - | -

Genes: A1U1_RS12435, A1U1_RS04715

Subsystem: Bile acid metabolism